pentose phosphate pathway (non-oxidative branch) in an organism or community that the file does not name
Subsystem of UTI89 (AuReMe/MeneVal), a genome-scale metabolic model of an organism or community that the file does not name. It holds 5 reactions and 10 genes.

reaction | equation | compartment | EC | gene rule | PMID
1TRANSKETO-RXN: transketolase II | D-sedoheptulose 7-phosphate + D-glyceraldehyde 3-phosphate <-> D-ribose 5-phosphate + D-xylulose 5-phosphate | cytosol | - | (UTI89_C2789 and UTI89_C4400) or (UTI89_C3323) or (UTI89_C4400) or (UTI89_C2789) | -
RIB5PISOM-RXN: ribose 5-phosphate isomerase B | D-ribose 5-phosphate <-> D-ribulose 5-phosphate | cytosol | - | (UTI89_C3300) or (UTI89_C4685) | -
RIBULP3EPIM-RXN: D-ribulose-5-phosphate 3-epimerase | D-ribulose 5-phosphate <-> D-xylulose 5-phosphate | cytosol | - | (UTI89_C3884) or (UTI89_C4681) | -
2TRANSKETO-RXN: transketolase II | D-erythrose 4-phosphate + D-xylulose 5-phosphate <-> β-D-fructofuranose 6-phosphate + D-glyceraldehyde 3-phosphate | cytosol | - | (UTI89_C2789 and UTI89_C4400) or (UTI89_C3323) or (UTI89_C4400) or (UTI89_C2789) | -
TRANSALDOL-RXN: transaldolase B | D-sedoheptulose 7-phosphate + D-glyceraldehyde 3-phosphate <-> β-D-fructofuranose 6-phosphate + D-erythrose 4-phosphate | cytosol | - | (UTI89_C0009) or (UTI89_C2788) or (UTI89_C0828) | -